Pathway: Biosynthesis of cofactors - Halopseudomonas maritima (part 1 of 2)
KEGG pathway harr01240
Organism: Halopseudomonas maritima (Prokaryotes > Bacteria > other Gammaproteobacteria > Halopseudomonas)
Genes are placed on KEGG's reference pathway by orthology. The organism may not use every step.
Class: Pathway map

Heme biosynthesis, plants and bacteria, glutamate => heme (module M00121, complete in this genome):
Step 1: L-Glutamate => L-Glutamyl-tRNA(Glu). tRNA(Glu) + L-Glutamate + ATP <=> L-Glutamyl-tRNA(Glu) + Diphosphate + AMP (R05578, EC 6.1.1.17). Catalysed by glutamyl-tRNA synthetase: gltX (HV822_00810).
Step 2: L-Glutamyl-tRNA(Glu) => (S)-4-Amino-5-oxopentanoate. L-Glutamyl-tRNA(Glu) + NADPH + H+ <=> (S)-4-Amino-5-oxopentanoate + tRNA(Glu) + NADP+ (R04109, EC 1.2.1.70). Catalysed by glutamyl-tRNA reductase: hemA (HV822_12200).
Step 3: (S)-4-Amino-5-oxopentanoate => 5-Aminolevulinate. 5-Aminolevulinate <=> (S)-4-Amino-5-oxopentanoate (R02272, EC 5.4.3.8). Catalysed by glutamate-1-semialdehyde 2,1-aminomutase: hemL (HV822_14280).
Step 4: 5-Aminolevulinate => Porphobilinogen. 2 5-Aminolevulinate <=> Porphobilinogen + 2 H2O (R00036, EC 4.2.1.24). Catalysed by porphobilinogen synthase: hemB (HV822_10430).
Step 5: Porphobilinogen => Hydroxymethylbilane. 4 Porphobilinogen + H2O <=> Hydroxymethylbilane + 4 Ammonia (R00084, EC 2.5.1.61). Catalysed by hydroxymethylbilane synthase: hemC (HV822_10375).
Step 6: Hydroxymethylbilane => Uroporphyrinogen III. Hydroxymethylbilane <=> Uroporphyrinogen III + H2O (R03165, EC 4.2.1.75). Catalysed by uroporphyrinogen-III synthase: HV822_04490, HV822_10380.
Step 7: Uroporphyrinogen III => Coproporphyrinogen III. Uroporphyrinogen III <=> Coproporphyrinogen III + 4 CO2 (R03197, EC 4.1.1.37). Catalysed by uroporphyrinogen decarboxylase: hemE (HV822_10830).
Step 8: Coproporphyrinogen III => Protoporphyrinogen IX. Coproporphyrinogen III + Oxygen <=> Protoporphyrinogen IX + 2 CO2 + 2 H2O (R03220, EC 1.3.3.3). Catalysed by coproporphyrinogen III oxidase: hemF (HV822_08435). Alternatively: Coproporphyrinogen III + 2 S-Adenosyl-L-methionine <=> Protoporphyrinogen IX + 2 CO2 + 2 L-Methionine + 2 5'-Deoxyadenosine (R06895, EC 1.3.98.3). Catalysed by oxygen-independent coproporphyrinogen III oxidase: hemN (HV822_15130).
Step 9: Protoporphyrinogen IX => Protoporphyrin. Protoporphyrinogen IX + 3 Acceptor <=> Protoporphyrin + 3 Reduced acceptor (R12605, EC 1.3.99.-). Catalysed by protoporphyrinogen IX oxidase: hemJ (HV822_06635).
Step 10: Protoporphyrin => Heme. Protoporphyrin + Fe2+ <=> Heme + 2 H+ (R00310, EC 4.98.1.1). Catalysed by protoporphyrin/coproporphyrin ferrochelatase: hemH (HV822_12280).

Pimeloyl-ACP biosynthesis, BioC-BioH pathway, malonyl-ACP => pimeloyl-ACP (module M00572, complete in this genome):
Step 1: Malonyl-[acyl-carrier protein] => Malonyl-[acp] methyl ester. S-Adenosyl-L-methionine + Malonyl-[acyl-carrier protein] <=> S-Adenosyl-L-homocysteine + Malonyl-[acp] methyl ester (R09543, EC 2.1.1.197). Catalysed by malonyl-CoA O-methyltransferase: bioC (HV822_12665).
Step 2: Malonyl-[acp] methyl ester => 3-Ketoglutaryl-[acp] methyl ester. Malonyl-[acp] methyl ester + Malonyl-[acyl-carrier protein] <=> 3-Ketoglutaryl-[acp] methyl ester + CO2 + Acyl-carrier protein (R10115, EC 2.3.1.179, 2.3.1.41). Catalysed by 3-oxoacyl-[acyl-carrier-protein] synthase I: fabB (HV822_16535); 3-oxoacyl-[acyl-carrier-protein] synthase II: fabF (HV822_00075), fabF (HV822_16205).
Step 3: 3-Ketoglutaryl-[acp] methyl ester => 3-Hydroxyglutaryl-[acp] methyl ester. 3-Ketoglutaryl-[acp] methyl ester + NADPH + H+ <=> 3-Hydroxyglutaryl-[acp] methyl ester + NADP+ (R10116, EC 1.1.1.100). Catalysed by 3-oxoacyl-[acyl-carrier protein] reductase: HV822_04130, fabG (HV822_16195), HV822_16845, HV822_17105, HV822_17680, HV822_17805.
Step 4: 3-Hydroxyglutaryl-[acp] methyl ester => Enoylglutaryl-[acp] methyl ester. 3-Hydroxyglutaryl-[acp] methyl ester <=> Enoylglutaryl-[acp] methyl ester + H2O (R10117, EC 4.2.1.59). Catalysed by 3-hydroxyacyl-[acyl-carrier-protein] dehydratase: fabZ (HV822_13565).
Step 5: Enoylglutaryl-[acp] methyl ester => Glutaryl-[acp] methyl ester. Enoylglutaryl-[acp] methyl ester + NADPH + H+ <=> Glutaryl-[acp] methyl ester + NADP+ (R10118, EC 1.3.1.10). Catalysed by enoyl-[acyl-carrier protein] reductase I: HV822_15790.
Step 6: Glutaryl-[acp] methyl ester => 3-Ketopimeloyl-[acp] methyl ester. Glutaryl-[acp] methyl ester + Malonyl-[acyl-carrier protein] <=> 3-Ketopimeloyl-[acp] methyl ester + CO2 + Acyl-carrier protein (R10119, EC 2.3.1.179, 2.3.1.41). Catalysed by 3-oxoacyl-[acyl-carrier-protein] synthase I: fabB; 3-oxoacyl-[acyl-carrier-protein] synthase II: fabF.
Step 7: 3-Ketopimeloyl-[acp] methyl ester => 3-Hydroxypimeloyl-[acp] methyl ester. 3-Ketopimeloyl-[acp] methyl ester + NADPH + H+ <=> 3-Hydroxypimeloyl-[acp] methyl ester + NADP+ (R10120, EC 1.1.1.100). Catalysed by 3-oxoacyl-[acyl-carrier protein] reductase: HV822_04130, fabG, HV822_16845, HV822_17105, HV822_17680, HV822_17805.
Step 8: 3-Hydroxypimeloyl-[acp] methyl ester => Enoylpimeloyl-[acp] methyl ester. 3-Hydroxypimeloyl-[acp] methyl ester <=> Enoylpimeloyl-[acp] methyl ester + H2O (R10121, EC 4.2.1.59). Catalysed by 3-hydroxyacyl-[acyl-carrier-protein] dehydratase: fabZ.
Step 9: Enoylpimeloyl-[acp] methyl ester => Pimeloyl-[acyl-carrier protein] methyl ester. Enoylpimeloyl-[acp] methyl ester + NADPH + H+ <=> Pimeloyl-[acyl-carrier protein] methyl ester + NADP+ (R10122, EC 1.3.1.10). Catalysed by enoyl-[acyl-carrier protein] reductase I: HV822_15790.
Step 10: Pimeloyl-[acyl-carrier protein] methyl ester => Pimeloyl-[acyl-carrier protein]. Pimeloyl-[acyl-carrier protein] methyl ester + H2O <=> Pimeloyl-[acyl-carrier protein] + Methanol (R09725, EC 3.1.1.85). Catalysed by pimeloyl-[acyl-carrier protein] methyl ester esterase: HV822_12660.

Riboflavin biosynthesis, plants and bacteria, GTP => riboflavin/FMN/FAD (module M00125, complete in this genome):
Step 1: GTP => 2,5-Diamino-6-(5-phospho-D-ribosylamino)pyrimidin-4(3H)-one. GTP + 4 H2O <=> Formate + 2,5-Diamino-6-(5-phospho-D-ribosylamino)pyrimidin-4(3H)-one + 2 Orthophosphate (R00425, EC 3.5.4.25). Catalysed by GTP cyclohydrolase II: ribA (HV822_06745); 3,4-dihydroxy 2-butanone 4-phosphate synthase / GTP cyclohydrolase II: ribB (HV822_06775).
Step 2: 2,5-Diamino-6-(5-phospho-D-ribosylamino)pyrimidin-4(3H)-one => 5-Amino-6-(5'-phosphoribosylamino)uracil. 2,5-Diamino-6-(5-phospho-D-ribosylamino)pyrimidin-4(3H)-one + H2O <=> 5-Amino-6-(5'-phosphoribosylamino)uracil + Ammonia (R03459, EC 3.5.4.26). Catalysed by diaminohydroxyphosphoribosylaminopyrimidine deaminase / 5-amino-6-(5-phosphoribosylamino)uracil reductase: ribD (HV822_06790).
Step 3: 5-Amino-6-(5'-phosphoribosylamino)uracil => 5-Amino-6-(5'-phospho-D-ribitylamino)uracil. 5-Amino-6-(5'-phospho-D-ribitylamino)uracil + NADP+ <=> 5-Amino-6-(5'-phosphoribosylamino)uracil + NADPH + H+ (R03458, EC 1.1.1.193). Catalysed by diaminohydroxyphosphoribosylaminopyrimidine deaminase / 5-amino-6-(5-phosphoribosylamino)uracil reductase: ribD.
Step 4: 5-Amino-6-(5'-phospho-D-ribitylamino)uracil => 5-Amino-6-(1-D-ribitylamino)uracil. 5-Amino-6-(5'-phospho-D-ribitylamino)uracil + H2O <=> 5-Amino-6-(1-D-ribitylamino)uracil + Orthophosphate (R07280, EC 3.1.3.104). Catalysed by FMN hydrolase / 5-amino-6-(5-phospho-D-ribitylamino)uracil phosphatase: HV822_10075.
Step 5: New starting compound: D-Ribulose 5-phosphate => L-3,4-Dihydroxybutan-2-one 4-phosphate. D-Ribulose 5-phosphate <=> L-3,4-Dihydroxybutan-2-one 4-phosphate + Formate (R07281, EC 4.1.99.12). Catalysed by 3,4-dihydroxy 2-butanone 4-phosphate synthase / GTP cyclohydrolase II: ribB.
Step 6: 5-Amino-6-(1-D-ribitylamino)uracil + L-3,4-Dihydroxybutan-2-one 4-phosphate => 6,7-Dimethyl-8-(D-ribityl)lumazine. 5-Amino-6-(1-D-ribitylamino)uracil + L-3,4-Dihydroxybutan-2-one 4-phosphate <=> 6,7-Dimethyl-8-(D-ribityl)lumazine + 2 H2O + Orthophosphate (R04457, EC 2.5.1.78). Catalysed by 6,7-dimethyl-8-ribityllumazine synthase: ribE (HV822_06770), HV822_17555.
Step 7: 6,7-Dimethyl-8-(D-ribityl)lumazine => Riboflavin. 2 6,7-Dimethyl-8-(D-ribityl)lumazine <=> Riboflavin + 5-Amino-6-(1-D-ribitylamino)uracil (R00066, EC 2.5.1.9). Catalysed by riboflavin synthase: HV822_06780.
Step 8: Riboflavin => FMN. ATP + Riboflavin <=> ADP + FMN (R00549, EC 2.7.1.26). Catalysed by riboflavin kinase / FMN adenylyltransferase: ribF (HV822_04605).
Step 9: FMN => FAD. ATP + FMN <=> Diphosphate + FAD (R00161, EC 2.7.7.2). Catalysed by riboflavin kinase / FMN adenylyltransferase: ribF.

Ubiquinone biosynthesis, prokaryotes, chorismate (+ polyprenyl-PP) => ubiquinol (module M00117, complete in this genome):
Step 1: Chorismate <=> 4-Hydroxybenzoate. 4-Hydroxybenzoate + Pyruvate <=> Chorismate (R01302, EC 4.1.3.40). Catalysed by chorismate lyase: HV822_09130.
Step 2: 4-Hydroxybenzoate + all-trans-Polyprenyl diphosphate => 4-Hydroxy-3-polyprenylbenzoate. all-trans-Polyprenyl diphosphate + 4-Hydroxybenzoate <=> 4-Hydroxy-3-polyprenylbenzoate + Diphosphate (R05000, EC 2.5.1.39). Catalysed by 4-hydroxybenzoate polyprenyltransferase: ubiA (HV822_09125).
Step 3: 4-Hydroxy-3-polyprenylbenzoate => 2-Polyprenylphenol. 2-Polyprenylphenol + CO2 <=> 4-Hydroxy-3-polyprenylbenzoate (R04985, EC 4.1.1.98). Catalysed by 4-hydroxy-3-polyprenylbenzoate decarboxylase: ubiD (HV822_10405); flavin prenyltransferase: HV822_14120.
Step 4: 2-Polyprenylphenol => 2-Polyprenyl-6-hydroxyphenol. 2-Polyprenylphenol + NADPH + H+ + Oxygen <=> 2-Polyprenyl-6-hydroxyphenol + NADP+ + H2O (R08768, EC 1.14.13.240). Catalysed by 2-polyprenylphenol 6-hydroxylase: HV822_05805.
Step 5: 2-Polyprenyl-6-hydroxyphenol => 2-Polyprenyl-6-methoxyphenol. 2-Polyprenyl-6-hydroxyphenol + S-Adenosyl-L-methionine <=> 2-Polyprenyl-6-methoxyphenol + S-Adenosyl-L-homocysteine (R08769, EC 2.1.1.222). Catalysed by 2-polyprenyl-6-hydroxyphenyl methylase / 3-demethylubiquinone-9 3-methyltransferase: ubiG (HV822_02680).
Step 6: 2-Polyprenyl-6-methoxyphenol => 2-Methoxy-6-all-trans-polyprenyl-1,4-benzoquinol. 2-Polyprenyl-6-methoxyphenol + Oxygen <=> 2-Methoxy-6-all-trans-polyprenyl-1,4-benzoquinol + H2O (R12658, EC 1.14.13.-). Catalysed by 2-octaprenyl-6-methoxyphenol hydroxylase: ubiH (HV822_05810).
Step 7: 2-Methoxy-6-all-trans-polyprenyl-1,4-benzoquinol => 5-Methoxy-2-methyl-3-(all-trans-polyprenyl)benzene-1,4-diol. S-Adenosyl-L-methionine + 2-Methoxy-6-all-trans-polyprenyl-1,4-benzoquinol <=> S-Adenosyl-L-homocysteine + 5-Methoxy-2-methyl-3-(all-trans-polyprenyl)benzene-1,4-diol (R09737, EC 2.1.1.201). Catalysed by demethylmenaquinone methyltransferase / 2-methoxy-6-polyprenyl-1,4-benzoquinol methylase: ubiE (HV822_07290).
Step 8: 5-Methoxy-2-methyl-3-(all-trans-polyprenyl)benzene-1,4-diol => 3-Demethylubiquinol. 5-Methoxy-2-methyl-3-(all-trans-polyprenyl)benzene-1,4-diol + Reduced acceptor + Oxygen <=> 3-Demethylubiquinol + Acceptor + H2O (R12067, EC 1.14.99.60). Catalysed by 3-demethoxyubiquinol 3-hydroxylase: coq7 (HV822_06650).
Step 9: 3-Demethylubiquinol => Ubiquinol. S-Adenosyl-L-methionine + 3-Demethylubiquinol <=> S-Adenosyl-L-homocysteine + Ubiquinol (R12657, EC 2.1.1.64). Catalysed by 2-polyprenyl-6-hydroxyphenyl methylase / 3-demethylubiquinone-9 3-methyltransferase: ubiG.

Siroheme biosynthesis, glutamyl-tRNA => siroheme (module M00846, complete in this genome):
Step 1: L-Glutamyl-tRNA(Glu) => (S)-4-Amino-5-oxopentanoate. Reaction R04109 (hemA), as in step 2 of module M00121.
Step 2: (S)-4-Amino-5-oxopentanoate => 5-Aminolevulinate. Reaction R02272 (hemL), as in step 3 of module M00121.
Step 3: 5-Aminolevulinate => Porphobilinogen. Reaction R00036 (hemB), as in step 4 of module M00121.
Step 4: Porphobilinogen => Hydroxymethylbilane. Reaction R00084 (hemC), as in step 5 of module M00121.
Step 5: Hydroxymethylbilane => Uroporphyrinogen III. Reaction R03165 (HV822_04490, HV822_10380), as in step 6 of module M00121.
Step 6: Uroporphyrinogen III => Precorrin 2. 2 S-Adenosyl-L-methionine + Uroporphyrinogen III <=> 2 S-Adenosyl-L-homocysteine + Precorrin 2 (R03194, EC 2.1.1.107). Catalysed by uroporphyrin-III C-methyltransferase / precorrin-2 dehydrogenase / sirohydrochlorin ferrochelatase: cysG (HV822_00265); uroporphyrin-III C-methyltransferase: cobA (HV822_00625).
Step 7: Precorrin 2 => Sirohydrochlorin. Precorrin 2 + NAD+ <=> Sirohydrochlorin + NADH + H+ (R03947, EC 1.3.1.76). Catalysed by uroporphyrin-III C-methyltransferase / precorrin-2 dehydrogenase / sirohydrochlorin ferrochelatase: cysG.
Step 8: Sirohydrochlorin => Siroheme. Siroheme + 2 H+ <=> Fe2+ + Sirohydrochlorin (R02864, EC 4.99.1.4). Catalysed by uroporphyrin-III C-methyltransferase / precorrin-2 dehydrogenase / sirohydrochlorin ferrochelatase: cysG.

Ubiquinone biosynthesis, O2-independent, prokaryotes, chorismate (+ polyprenyl-PP) => ubiquinol (module M00989, complete in this genome):
Step 1: Chorismate <=> 4-Hydroxybenzoate. Reaction R01302 (HV822_09130), as in step 1 of module M00117.
Step 2: 4-Hydroxybenzoate + all-trans-Polyprenyl diphosphate => 4-Hydroxy-3-polyprenylbenzoate. Reaction R05000 (ubiA), as in step 2 of module M00117.
Step 3: 4-Hydroxy-3-polyprenylbenzoate => 2-Polyprenylphenol. Reaction R04985 (ubiD, HV822_14120), as in step 3 of module M00117.
Step 4: 2-Polyprenylphenol => 2-Polyprenyl-6-hydroxyphenol. 2-Polyprenylphenol + Prephenate + Acceptor <=> 2-Polyprenyl-6-hydroxyphenol + Phenylpyruvate + CO2 + Reduced acceptor (R13439, EC 1.97.1.15). Catalysed by 2-(all-trans-polyprenyl)phenol 6-hydroxylase (prephenate) UbiU: HV822_06280; 2-(all-trans-polyprenyl)phenol 6-hydroxylase (prephenate) UbiV: HV822_06275.
Step 5: 2-Polyprenyl-6-hydroxyphenol => 2-Polyprenyl-6-methoxyphenol. Reaction R08769 (ubiG), as in step 5 of module M00117.
Step 6: 2-Polyprenyl-6-methoxyphenol => 2-Methoxy-6-all-trans-polyprenyl-1,4-benzoquinol. 2-Polyprenyl-6-methoxyphenol + Prephenate + Acceptor <=> 2-Methoxy-6-all-trans-polyprenyl-1,4-benzoquinol + Phenylpyruvate + CO2 + Reduced acceptor (R13440, EC 1.97.1.15). Catalysed by 2-(all-trans-polyprenyl)phenol 6-hydroxylase (prephenate) UbiU: HV822_06280; 2-(all-trans-polyprenyl)phenol 6-hydroxylase (prephenate) UbiV: HV822_06275.
Step 7: 2-Methoxy-6-all-trans-polyprenyl-1,4-benzoquinol => 5-Methoxy-2-methyl-3-(all-trans-polyprenyl)benzene-1,4-diol. Reaction R09737 (ubiE), as in step 7 of module M00117.
Step 8: 5-Methoxy-2-methyl-3-(all-trans-polyprenyl)benzene-1,4-diol => 3-Demethylubiquinol. 5-Methoxy-2-methyl-3-(all-trans-polyprenyl)benzene-1,4-diol + Prephenate + Acceptor <=> 3-Demethylubiquinol + Phenylpyruvate + CO2 + Reduced acceptor (R13441, EC 1.97.1.15). Catalysed by 2-(all-trans-polyprenyl)phenol 6-hydroxylase (prephenate) UbiU: HV822_06280; 2-(all-trans-polyprenyl)phenol 6-hydroxylase (prephenate) UbiV: HV822_06275.
Step 9: 3-Demethylubiquinol => Ubiquinol. Reaction R12657 (ubiG), as in step 9 of module M00117.

Tetrahydrofolate biosynthesis, GTP => THF (module M00126, complete in this genome):
Step 1: GTP => Formamidopyrimidine nucleoside triphosphate. GTP + H2O <=> Formamidopyrimidine nucleoside triphosphate (R00428, EC 3.5.4.16). Catalysed by GTP cyclohydrolase IA: folE (HV822_12560); GTP cyclohydrolase IB: folE2 (HV822_06410).
Step 2: Formamidopyrimidine nucleoside triphosphate => 2,5-Diaminopyrimidine nucleoside triphosphate. Formamidopyrimidine nucleoside triphosphate + H2O <=> 2,5-Diaminopyrimidine nucleoside triphosphate + Formate (R05046, EC 3.5.4.16). Catalysed by GTP cyclohydrolase IA: folE; GTP cyclohydrolase IB: folE2.
Step 3: 2,5-Diaminopyrimidine nucleoside triphosphate <=> 2,5-Diamino-6-(5'-triphosphoryl-3',4'-trihydroxy-2'-oxopentyl)-amino-4-oxopyrimidine (R05048, EC 3.5.4.16). Catalysed by GTP cyclohydrolase IA: folE; GTP cyclohydrolase IB: folE2.
Step 4: 2,5-Diamino-6-(5'-triphosphoryl-3',4'-trihydroxy-2'-oxopentyl)-amino-4-oxopyrimidine => 7,8-Dihydroneopterin 3'-triphosphate. 7,8-Dihydroneopterin 3'-triphosphate + H2O <=> 2,5-Diamino-6-(5'-triphosphoryl-3',4'-trihydroxy-2'-oxopentyl)-amino-4-oxopyrimidine (R04639, EC 3.5.4.16). Catalysed by GTP cyclohydrolase IA: folE; GTP cyclohydrolase IB: folE2.
Step 5: 7,8-Dihydroneopterin 3'-triphosphate => Dihydroneopterin phosphate. Reaction R04638. No gene is listed for this step.
Step 6: Dihydroneopterin phosphate => 7,8-Dihydroneopterin. Reaction R04621. No gene is listed for this step.
* Alternative to steps 5-6: 7,8-Dihydroneopterin 3'-triphosphate => 7,8-Dihydroneopterin. 7,8-Dihydroneopterin 3'-triphosphate + 3 H2O <=> 7,8-Dihydroneopterin + 3 Orthophosphate (R04620, EC 3.1.3.1). Catalysed by alkaline phosphatase D: family.
Step 7: 7,8-Dihydroneopterin => 6-(Hydroxymethyl)-7,8-dihydropterin. 7,8-Dihydroneopterin <=> Glycolaldehyde + 6-(Hydroxymethyl)-7,8-dihydropterin (R03504, EC 4.1.2.25). Catalysed by 7,8-dihydroneopterin aldolase/epimerase/oxygenase: folB (HV822_11090).
Step 8: 6-(Hydroxymethyl)-7,8-dihydropterin => 6-Hydroxymethyl-7,8-dihydropterin diphosphate. ATP + 6-(Hydroxymethyl)-7,8-dihydropterin <=> AMP + 6-Hydroxymethyl-7,8-dihydropterin diphosphate (R03503, EC 2.7.6.3). Catalysed by 2-amino-4-hydroxy-6-hydroxymethyldihydropteridine diphosphokinase: folK (HV822_11095), folK (HV822_11765).
Step 9: From the product of step 7: 6-(Hydroxymethyl)-7,8-dihydropterin => Dihydropteroate. 6-(Hydroxymethyl)-7,8-dihydropterin + 4-Aminobenzoate <=> Dihydropteroate + H2O (R03066, EC 2.5.1.15). Catalysed by dihydropteroate synthase: folP (HV822_11565).
Step 10: From the product of step 8: 6-Hydroxymethyl-7,8-dihydropterin diphosphate => Dihydropteroate. 6-Hydroxymethyl-7,8-dihydropterin diphosphate + 4-Aminobenzoate <=> Diphosphate + Dihydropteroate (R03067, EC 2.5.1.15). Catalysed by dihydropteroate synthase: folP.
Step 11: Dihydropteroate => Dihydrofolate. ATP + Dihydropteroate + L-Glutamate <=> ADP + Orthophosphate + Dihydrofolate (R02237, EC 6.3.2.12, 6.3.2.17). Catalysed by dihydrofolate synthase / folylpolyglutamate synthase: folC (HV822_01730).
Step 12: Dihydrofolate <=> Tetrahydrofolate. Tetrahydrofolate + NAD+ <=> Dihydrofolate + NADH + H+ (R00936, EC 1.5.1.3). Catalysed by dihydrofolate reductase: HV822_05670. Alternatively: Tetrahydrofolate + NADP+ <=> Dihydrofolate + NADPH + H+ (R00939, EC 1.5.1.3). Catalysed by dihydrofolate reductase: HV822_05670.

Pyridoxal phosphate biosynthesis, erythrose-4P => pyridoxal-P (module M00124, complete in this genome):
Step 1: D-Erythrose 4-phosphate <=> 4-Phospho-D-erythronate. D-Erythrose 4-phosphate + NAD+ + H2O <=> 4-Phospho-D-erythronate + NADH + H+ (R01825, EC 1.2.1.72). Catalysed by D-erythrose 4-phosphate dehydrogenase: epd (HV822_11315).
Step 2: 4-Phospho-D-erythronate <=> 2-Oxo-3-hydroxy-4-phosphobutanoate. 4-Phospho-D-erythronate + NAD+ <=> 2-Oxo-3-hydroxy-4-phosphobutanoate + NADH + H+ (R04210, EC 1.1.1.290). Catalysed by erythronate-4-phosphate dehydrogenase: pdxB (HV822_01900).
Step 3: 2-Oxo-3-hydroxy-4-phosphobutanoate <=> O-Phospho-4-hydroxy-L-threonine. O-Phospho-4-hydroxy-L-threonine + 2-Oxoglutarate <=> 2-Oxo-3-hydroxy-4-phosphobutanoate + L-Glutamate (R05085, EC 2.6.1.52). Catalysed by phosphoserine aminotransferase: serC (HV822_02660).
Step 4: O-Phospho-4-hydroxy-L-threonine => 2-Amino-3-oxo-4-phosphonooxybutyrate. O-Phospho-4-hydroxy-L-threonine + NAD+ <=> 2-Amino-3-oxo-4-phosphonooxybutyrate + NADH + H+ (R05681, EC 1.1.1.262). Catalysed by 4-hydroxythreonine-4-phosphate dehydrogenase: pdxA (HV822_11140).
Step 5: 2-Amino-3-oxo-4-phosphonooxybutyrate => 3-Amino-2-oxopropyl phosphate. 2-Amino-3-oxo-4-phosphonooxybutyrate <=> 3-Amino-2-oxopropyl phosphate + CO2 (R07406, EC 1.1.1.262). Catalysed by 4-hydroxythreonine-4-phosphate dehydrogenase: pdxA.
Step 6: 3-Amino-2-oxopropyl phosphate => Pyridoxine phosphate. 3-Amino-2-oxopropyl phosphate + 1-Deoxy-D-xylulose 5-phosphate <=> Pyridoxine phosphate + Orthophosphate + 2 H2O (R05838, EC 2.6.99.2). Catalysed by pyridoxine 5-phosphate synthase: pdxJ (HV822_13350).
Step 7: Pyridoxine phosphate => Pyridoxal phosphate. Pyridoxine phosphate + Oxygen <=> Hydrogen peroxide + Pyridoxal phosphate (R00278, EC 1.4.3.5). Catalysed by pyridoxamine 5'-phosphate oxidase: pdxH (HV822_04250).

Pyrimidine ribonucleotide biosynthesis, UMP => UDP/UTP,CDP/CTP (module M00052, complete in this genome):
Step 1: UMP <=> UDP. ATP + UMP <=> ADP + UDP (R00158, EC 2.7.4.22). Catalysed by uridylate kinase: pyrH (HV822_13520).
Step 2: UDP <=> UTP. ATP + UDP <=> ADP + UTP (R00156, EC 2.7.4.6). Catalysed by nucleoside-diphosphate kinase: ndk (HV822_05090).
Step 3: UTP => CTP. ATP + UTP + Ammonia <=> ADP + Orthophosphate + CTP (R00571, EC 6.3.4.2). Catalysed by CTP synthase: HV822_13600. Alternatively: ATP + UTP + L-Glutamine + H2O <=> ADP + Orthophosphate + CTP + L-Glutamate (R00573, EC 6.3.4.2). Catalysed by CTP synthase: HV822_13600.
Step 4: CTP <=> CDP. ATP + CDP <=> ADP + CTP (R00570, EC 2.7.4.6). Catalysed by nucleoside-diphosphate kinase: ndk.

NAD biosynthesis, aspartate => quinolinate => NAD (module M00115, complete in this genome):
Step 1: L-Aspartate => Iminoaspartate. L-Aspartate + Oxygen <=> Iminoaspartate + Hydrogen peroxide (R00481, EC 1.4.3.16). Catalysed by L-aspartate oxidase: nadB (HV822_13290).
